Phenylalanine, tyrosine and tryptophan biosynthesis - Acidovorax carolinensis NA3
KEGG pathway acin00400
Organism: Acidovorax carolinensis NA3 (Prokaryotes > Bacteria > Betaproteobacteria > Acidovorax)
Genes are placed on KEGG's reference pathway by orthology. The organism may not use every step.
Class: Metabolism > Amino acid metabolism

Phenylalanine biosynthesis, chorismate => phenylpyruvate => phenylalanine (module M00024, complete in this genome):
1) Chorismate <=> Prephenate (R01715, EC 5.4.99.5). Catalysed by chorismate mutase / prephenate dehydratase: CBP34_08190.
2) Prephenate => Phenylpyruvate. Prephenate <=> Phenylpyruvate + H2O + CO2 (R01373, EC 4.2.1.51). Catalysed by chorismate mutase / prephenate dehydratase: CBP34_08190.
3) Phenylpyruvate <=> L-Phenylalanine. L-Phenylalanine + 2-Oxoglutarate <=> Phenylpyruvate + L-Glutamate (R00694, EC 2.6.1.57, 2.6.1.9). Catalysed by histidinol-phosphate aminotransferase: CBP34_07650, CBP34_16050; aromatic-amino-acid transaminase: CBP34_09955.

Tyrosine biosynthesis, chorismate => HPP => tyrosine (module M00025, complete in this genome):
1) Chorismate <=> Prephenate. Reaction R01715 (CBP34_08190), as in step 1 of module M00024.
2) Prephenate <=> 3-(4-Hydroxyphenyl)pyruvate. Prephenate + NAD+ <=> 3-(4-Hydroxyphenyl)pyruvate + CO2 + NADH + H+ (R01728, EC 1.3.1.12). Catalysed by prephenate dehydrogenase: CBP34_08185.
3) 3-(4-Hydroxyphenyl)pyruvate <=> L-Tyrosine. L-Tyrosine + 2-Oxoglutarate <=> 3-(4-Hydroxyphenyl)pyruvate + L-Glutamate (R00734, EC 2.6.1.57, 2.6.1.9). Catalysed by histidinol-phosphate aminotransferase: CBP34_07650, CBP34_16050; aromatic-amino-acid transaminase: CBP34_09955.

Shikimate pathway, phosphoenolpyruvate + erythrose-4P => chorismate (module M00022, partly present):
1) Phosphoenolpyruvate + D-Erythrose 4-phosphate => 2-Dehydro-3-deoxy-D-arabino-heptonate 7-phosphate. Phosphoenolpyruvate + D-Erythrose 4-phosphate + H2O <=> 2-Dehydro-3-deoxy-D-arabino-heptonate 7-phosphate + Orthophosphate (R01826, EC 2.5.1.54). Catalysed by 3-deoxy-7-phosphoheptulonate synthase: CBP34_00080.
2) 2-Dehydro-3-deoxy-D-arabino-heptonate 7-phosphate => 3-Dehydroquinate. 2-Dehydro-3-deoxy-D-arabino-heptonate 7-phosphate <=> 3-Dehydroquinate + Orthophosphate (R03083, EC 4.2.3.4). Catalysed by 3-dehydroquinate synthase: CBP34_16160.
3) 3-Dehydroquinate <=> 3-Dehydroshikimate. 3-Dehydroquinate <=> 3-Dehydroshikimate + H2O (R03084, EC 4.2.1.10). Catalysed by 3-dehydroquinate dehydratase II: CBP34_06355.
4) 3-Dehydroshikimate <=> Shikimate. Shikimate + NADP+ <=> 3-Dehydroshikimate + NADPH + H+ (R02413, EC 1.1.1.25). Catalysed by shikimate dehydrogenase: CBP34_03385.
5) Shikimate => Shikimate 3-phosphate. ATP + Shikimate <=> ADP + Shikimate 3-phosphate (R02412, EC 2.7.1.71). Catalysed by shikimate kinase: CBP34_00770.
6) Shikimate 3-phosphate <=> 5-O-(1-Carboxyvinyl)-3-phosphoshikimate. Reaction R03460. No gene is listed for this step.
7) 5-O-(1-Carboxyvinyl)-3-phosphoshikimate => Chorismate. 5-O-(1-Carboxyvinyl)-3-phosphoshikimate <=> Chorismate + Orthophosphate (R01714, EC 4.2.3.5). Catalysed by chorismate synthase: CBP34_12985.

Tryptophan biosynthesis, chorismate => tryptophan (module M00023, partly present):
1) Chorismate => Anthranilate. Chorismate + Ammonia <=> Anthranilate + Pyruvate + H2O (R00985, EC 4.1.3.27). Catalysed by anthranilate synthase component I: CBP34_17660; anthranilate synthase component II: CBP34_17650. Alternatively: Chorismate + L-Glutamine <=> Anthranilate + Pyruvate + L-Glutamate (R00986, EC 4.1.3.27). Catalysed by anthranilate synthase component I: CBP34_17660; anthranilate synthase component II: CBP34_17650.
2) Anthranilate <=> N-(5-Phospho-D-ribosyl)anthranilate. Reaction R01073. No gene is listed for this step.
3) N-(5-Phospho-D-ribosyl)anthranilate <=> 1-(2-Carboxyphenylamino)-1-deoxy-D-ribulose 5-phosphate (R03509, EC 5.3.1.24). Catalysed by phosphoribosylanthranilate isomerase: CBP34_14240.
4) 1-(2-Carboxyphenylamino)-1-deoxy-D-ribulose 5-phosphate <=> Indoleglycerol phosphate. 1-(2-Carboxyphenylamino)-1-deoxy-D-ribulose 5-phosphate <=> Indoleglycerol phosphate + CO2 + H2O (R03508, EC 4.1.1.48). Catalysed by indole-3-glycerol phosphate synthase: trpC (CBP34_17635).
5) Indoleglycerol phosphate <=> L-Tryptophan. L-Serine + Indoleglycerol phosphate <=> L-Tryptophan + D-Glyceraldehyde 3-phosphate + H2O (R02722, EC 4.2.1.20). Catalysed by tryptophan synthase alpha chain: CBP34_14250; tryptophan synthase beta chain: CBP34_14245.

Further reactions:
* Prephenate => L-Arogenate. Oxaloacetate + L-Arogenate <=> L-Aspartate + Prephenate (R01731, EC 2.6.1.57). Catalysed by aromatic-amino-acid transaminase: CBP34_09955.
* L-Arogenate => L-Phenylalanine. L-Arogenate <=> L-Phenylalanine + H2O + CO2 (R00691, EC 4.2.1.51). Catalysed by chorismate mutase / prephenate dehydratase: CBP34_08190.
* Indoleglycerol phosphate <=> Indole. Indoleglycerol phosphate <=> Indole + D-Glyceraldehyde 3-phosphate (R02340, EC 4.2.1.20). Catalysed by tryptophan synthase alpha chain: CBP34_14250; tryptophan synthase beta chain: CBP34_14245.
* Indole => L-Tryptophan. L-Serine + Indole <=> L-Tryptophan + H2O (R00674, EC 4.2.1.20). Catalysed by tryptophan synthase alpha chain: CBP34_14250; tryptophan synthase beta chain: CBP34_14245.
* L-Phenylalanine => L-Tyrosine. Tetrahydrobiopterin + L-Phenylalanine + Oxygen <=> Dihydrobiopterin + L-Tyrosine + H2O (R01795, EC 1.14.16.1). Catalysed by phenylalanine-4-hydroxylase: CBP34_02425.

Modules complete in this genome:
* Phenylalanine biosynthesis, chorismate => phenylpyruvate => phenylalanine (M00024)
* Tyrosine biosynthesis, chorismate => HPP => tyrosine (M00025)
